A KEGG organism pathway
Organism: Shewanella sp. Pdp11 (Prokaryotes > Bacteria > other Gammaproteobacteria > Shewanella)
The steps and any description are KEGG's general ones. This genome's genes are matched to them by orthology.
Only part of this genome's gene assignments is listed here.

Genes
  ligA (AYJ58_15645): DNA ligase (NAD+) [K01972; EC 6.5.1.2]
  AYJ58_02975: DNA polymerase I [K02335; EC 2.7.7.7]

The pathway described above: Nucleotide excision repair - Shewanella sp. Pdp11
KEGG pathway shep03420
Class: Genetic Information Processing > Replication and repair

Nucleotide excision repair (NER) is a mechanism to recognize and repair bulky DNA damage caused by compounds, environmental carcinogens, and exposure to UV-light. In humans hereditary defects in the NER pathway are linked to at least three diseases: xeroderma pigmentosum (XP), Cockayne syndrome (CS), and trichothiodystrophy (TTD). The repair of damaged DNA involves at least 30 polypeptides within two different sub-pathways of NER known as transcription-coupled repair (TCR-NER) and global genome repair (GGR-NER). TCR refers to the expedited repair of lesions located in the actively transcribed strand of genes by RNA polymerase II (RNAP II). In GGR-NER the first step of damage recognition involves XPC-hHR23B complex together with XPE complex (in prokaryotes, uvrAB complex). The following steps of GGR-NER and TCR-NER are similar.
